Organism: Bos taurus
Category: Metabolite Pathway / Metabolic
Propagated by homology from SMP0016916

## Summary
A triglyceride (TG, triacylglycerol, TAG, or triacylglyceride) is an ester derived from glycerol and three fatty acids. Triglycerides are the main constituents of body fat in humans and other animals, as well as vegetable fat. They are also present in the blood to enable the bidirectional transference of adipose fat and blood glucose from the liver, and are a major component of human skin oils. (Wikipedia) De novo biosynthesis of triglycerides is also known as the phosphatidic acid pathway, and it is mainly associated with the liver and adipose tissue. All membrane-localized enzymes are coloured dark green in the image. First, dihydroxyacetone phosphate (or glycerone phosphate) from glycolysis is used by the cytosolic enzyme glycerol-3-phosphate dehydrogenase [NAD(+)] to synthesize sn-glycerol 3-phosphate. Second, the mitochondrial outer membrane enzyme glycerol-3-phosphate acyltransferase esterifies an acyl-group to the sn-1 position of sn-glycerol 3-phosphate to form 1-acyl-sn-glycerol 3-phosphate (lysophosphatidic acid or LPA). The next three steps are localized to the endoplasmic reticulum membrane. The enzyme 1-acyl-sn-glycerol-3-phosphate acyltransferase converts LPA into phosphatidic acid (1,2-diacyl-sn-glycerol 3-phosphate) by esterifying an acyl-group to the sn-2 position of the glycerol backbone. Next, magnesium-dependent phosphatidate phosphatase catalyzes the conversion of phosphatidic acid into diacylglycerol. Last, the enzyme diacylglycerol O-acyltransferase synthesizes triacylglycerol from diacylglycerol and a fatty acyl-CoA.

## Proteins
Glycerol-3-phosphate dehydrogenase [NAD(+)], cytoplasmic (GPD1, Q5EA88)

## Metabolites
Coenzyme A; DG(14:0/22:6(4Z,7Z,10Z,13Z,16Z,19Z)/0:0); Dihydroxyacetone phosphate; Docosahexaenoyl-CoA; Glycerol 3-phosphate; Hydrogen Ion; LysoPA(14:0/0:0); NAD; NADH; Osbondoyl-CoA; PA(14:0/22:6(4Z,7Z,10Z,13Z,16Z,19Z)); Phosphate; Tetradecanoyl-CoA ; TG(14:0/22:6(4Z,7Z,10Z,13Z,16Z,19Z)/22:5(4Z,7Z,10Z,13Z,16Z)); Water

## Reactions among these elements
1. Dihydroxyacetone phosphate + NADH => Glycerol 3-phosphate + NAD; catalysed by Glycerol-3-phosphate dehydrogenase [NAD(+)], cytoplasmic (GPD1)
2. Tetradecanoyl-CoA  + Glycerol 3-phosphate => Coenzyme A + LysoPA(14:0/0:0); catalysed by Glycerol-3-phosphate acyltransferase (GNPAT), glycerol-3-phosphate acyltransferase
3. LysoPA(14:0/0:0) + Docosahexaenoyl-CoA => Coenzyme A + PA(14:0/22:6(4Z,7Z,10Z,13Z,16Z,19Z)); catalysed by 1-Acyl-sn-glycerol-3-phosphate acyltransferase (AGPAT1)
4. PA(14:0/22:6(4Z,7Z,10Z,13Z,16Z,19Z)) + Water => DG(14:0/22:6(4Z,7Z,10Z,13Z,16Z,19Z)/0:0) + Phosphate; catalysed by Phosphatidate phosphatase
5. DG(14:0/22:6(4Z,7Z,10Z,13Z,16Z,19Z)/0:0) + Osbondoyl-CoA => TG(14:0/22:6(4Z,7Z,10Z,13Z,16Z,19Z)/22:5(4Z,7Z,10Z,13Z,16Z)) + Coenzyme A; catalysed by Diacylglycerol O-acyltransferase

## References
PMID 16305752, PMID 16276094, PMID 11860120, PMID 19393038, PMID 11827942, PMID 12077321

Pathway: De Novo Triacylglycerol Biosynthesis TG(14:0/22:6(4Z,7Z,10Z,13Z,16Z,19Z)/22:5(4Z,7Z,10Z,13Z,16Z)) (SMP0151412, PW153081)